Transport [c, v] in Saccharomyces cerevisiae S288C
Subsystem of The Consensus Genome-Scale Metabolic Model of Yeast (hongzhonglu/digital_cell_course), a genome-scale metabolic model of Saccharomyces cerevisiae S288C. It holds 33 reactions and 8 genes.

1. reduced glutathione via ABC system (r_0964)
   ATP [cytoplasm] + glutathione [cytoplasm] + H2O [cytoplasm] => ADP [cytoplasm] + glutathione [vacuole] + H+ [cytoplasm] + phosphate [cytoplasm]
   Genes: YCF1 [YDR135C]
   Evidence: PMID 9729482

2. glutathione transport (r_1168)
   glutathione [cytoplasm] <=> glutathione [vacuole]
   Genes: YCF1 [YDR135C] or BPT1 [YLL015W]
   Evidence: PMID 10790694

3. glycogen vacuolar 'transport' via autophagy (r_1174)
   glycogen [cytoplasm] => glycogen [vacuole]
   Evidence: PMID 11486014

4. L-arganine transport (r_1185)
   H+ [vacuole] + L-arginine [cytoplasm] => H+ [cytoplasm] + L-arginine [vacuole]
   Genes: YPQ1 [YOL092W] or VBA2 [YBR293W]
   Evidence: PMID 15572352

5. L-aspartate transport (r_1188)
   H+ [vacuole] + L-asparagine [vacuole] => H+ [cytoplasm] + L-asparagine [cytoplasm]
   Genes: AVT3 [YKL146W] or AVT4 [YNL101W]
   Evidence: PMID 11274162

6. L-glutamine transport (r_1198)
   H+ [vacuole] + L-glutamine [vacuole] => H+ [cytoplasm] + L-glutamine [cytoplasm]
   Genes: AVT3 [YKL146W] or AVT4 [YNL101W]
   Evidence: PMID 11274162

7. L-histidine transport, vacuolar (r_1200)
   H+ [vacuole] + L-histidine [cytoplasm] => H+ [cytoplasm] + L-histidine [vacuole]
   Genes: YPQ1 [YOL092W] or VBA2 [YBR293W] or VBA3 [YCL069W] or VBA1 [YMR088C]
   Evidence: PMID 15572352

8. L-isoleucine transport (r_1204)
   H+ [vacuole] + L-isoleucine [vacuole] => H+ [cytoplasm] + L-isoleucine [cytoplasm]
   Genes: AVT3 [YKL146W] or AVT4 [YNL101W]
   Evidence: PMID 11274162

9. L-leucine transport, vacuoluar (r_1210)
   H+ [vacuole] + L-leucine [vacuole] => H+ [cytoplasm] + L-leucine [cytoplasm]
   Genes: AVT3 [YKL146W] or AVT4 [YNL101W]
   Evidence: PMID 11274162

10. L-lysine transport (r_1212)
   H+ [vacuole] + L-lysine [cytoplasm] => H+ [cytoplasm] + L-lysine [vacuole]
   Genes: YPQ1 [YOL092W] or VBA2 [YBR293W] or VBA3 [YCL069W] or VBA1 [YMR088C]
   Evidence: PMID 15572352

11. L-tyrosine transport (r_1222)
   H+ [vacuole] + L-tyrosine [vacuole] => H+ [cytoplasm] + L-tyrosine [cytoplasm]
   Genes: AVT3 [YKL146W] or AVT4 [YNL101W]
   Evidence: PMID 11274162

12. H+ diffusion (r_1831)
   H+ [cytoplasm] <=> H+ [vacuole]

13. trehalose vacuolar transport (r_2080)
   trehalose [cytoplasm] <=> trehalose [vacuole]

14. water diffusion (r_2099)
   H2O [cytoplasm] <=> H2O [vacuole]

15. L-alanyl-L-glutamate transport in via proton symport (r_4399)
   H+ [cytoplasm] + Ala-Glu [cytoplasm] <=> H+ [vacuole] + Ala-Glu [vacuole]
   Note: added after the Biolog update (PR #149); rhea:35131;Ala-Glu_N Source

16. Ala-Thr transport via proton symport (r_4401)
   H+ [cytoplasm] + Ala-Thr [cytoplasm] <=> H+ [vacuole] + Ala-Thr [vacuole]
   Note: added after the Biolog update (PR #149); Ala-Thr_N Source

17. Gly-Met transport via proton symport (r_4423)
   H+ [cytoplasm] + Gly-Met [cytoplasm] <=> H+ [vacuole] + Gly-Met [vacuole]
   Note: added after the Biolog update (PR #149); seed:rxn12552;Gly-Met_N Source

18. Gly-Gln transport via proton symport (r_4425)
   H+ [cytoplasm] + Gly-Gln [cytoplasm] <=> H+ [vacuole] + Gly-Gln [vacuole]
   Note: added after the Biolog update (PR #149); seed:rxn12555;Gly-Gln_N Source

19. Ala-Gln transport via proton symport (r_4426)
   H+ [cytoplasm] + Ala-Gln [cytoplasm] <=> H+ [vacuole] + Ala-Gln [vacuole]
   Note: added after the Biolog update (PR #149); seed:rxn12568;Ala-Gln_N Source

20. Ala-His transport via proton symport (r_4430)
   H+ [cytoplasm] + Ala-His [cytoplasm] <=> H+ [vacuole] + Ala-His [vacuole]
   Note: added after the Biolog update (PR #149); seed:rxn12594;Ala-His_N Source

21. ala-L-asp-L transport via proton symport (r_4431)
   H+ [cytoplasm] + Ala-Asp [cytoplasm] <=> H+ [vacuole] + Ala-Asp [vacuole]
   Note: added after the Biolog update (PR #149); seed:rxn12628;Ala-Asp_N Source

22. Gly-Glu transport via proton symport (cytosol to vacuole) (r_4438)
   H+ [cytoplasm] + Gly-Glu [cytoplasm] <=> H+ [vacuole] + Gly-Glu [vacuole]
   Note: added after the Biolog update (PR #149); Gly-Glu_N Source

23. L-methionine transport, vacuoluar (r_4440)
   L-methionine [cytoplasm] <=> L-methionine [vacuole]
   Note: added after the Biolog update (PR #149); L-methionine_N Source

24. L-threonine transport, vacuoluar (r_4441)
   L-threonine [cytoplasm] <=> L-threonine [vacuole]
   Note: added after the Biolog update (PR #149); L-threonine_N Source

25. Met-Ala transport via proton symport (cytosol to vacuole) (r_4449)
   H+ [cytoplasm] + Met-Ala [cytoplasm] <=> H+ [vacuole] + Met-Ala [vacuole]
   Note: added after the Biolog update (PR #149); Met-Ala_N Source

26. Ala-Leu transport via proton symport (cytosol to vacuole) (r_4472)
   H+ [cytoplasm] + Ala-Leu [cytoplasm] <=> H+ [vacuole] + Ala-Leu [vacuole]
   Note: added after the Biolog update (PR #149); Ala-Leu_N Source

27. L-alanylglycine transport via proton antiport (r_4474)
   H+ [cytoplasm] + Ala-Gly [cytoplasm] <=> H+ [vacuole] + Ala-Gly [vacuole]
   Note: added after the Biolog update (PR #149); seed:rxn12625;Ala-Gly_N Source

28. Gly-Asn transport via proton symport (r_4479)
   H+ [cytoplasm] + Gly-Asn [cytoplasm] <=> H+ [vacuole] + Gly-Asn [vacuole]
   Note: added after the Biolog update (PR #149); Gly-Asn_N Source

29. L-alanine transport in via proton symport (r_4482)
   H+ [cytoplasm] + L-alanine [cytoplasm] <=> H+ [vacuole] + L-alanine [vacuole]
   Note: added after the Biolog update (PR #149); rhea:29443;L-alanine_N Source

30. Glycine transport (vacuole) (r_4483)
   H+ [cytoplasm] + L-glycine [cytoplasm] <=> H+ [vacuole] + L-glycine [vacuole]
   Note: added after the Biolog update (PR #149); rhea:28899;L-glycine_N Source

31. ATP transport (r_4619), EC 2.7.4.6
   ATP [cytoplasm] + ADP [vacuole] <=> ADP [cytoplasm] + ATP [vacuole]
   Note: added after Gapfilling (PR #185); rhea:34999; unknown transporter

32. D-mannose 6-phosphate transport (r_4620)
   D-mannose 6-phosphate [cytoplasm] <=> D-mannose 6-phosphate [vacuole]
   Note: added after Gapfilling (PR #185); seed:rxn08880; unknown transporter

33. polyphosphate transport, v-c (r_4744)
   H+ [vacuole] + polyphosphate [vacuole] <=> H+ [cytoplasm] + polyphosphate [cytoplasm]
   Note: Volatile esters and polyphosphate curation (PR #337)